A KEGG organism pathway
Organism: Marivita sp. tig00000067 (Prokaryotes > Bacteria > Alphaproteobacteria > Marivita)
The steps and any description are KEGG's general ones. This genome's genes are matched to them by orthology.

## Reaction sequence 1
1. Nitrate => Nitrite. Nitrite + Acceptor + H2O <=> Nitrate + Reduced acceptor (R00798, EC 1.7.99.-). Catalysed by assimilatory nitrate reductase catalytic subunit: ACMVPR_00590.
2. Nitrite => Ammonia. Ammonia + 3 NAD+ + 2 H2O <=> Nitrite + 3 NADH + 3 H+ (R00787, EC 1.7.1.4). Catalysed by nitrite reductase [NAD(P)H] small subunit: nirD (ACMVPR_00585); nitrite reductase [NAD(P)H] large subunit: nirB (ACMVPR_00580). Alternatively: Ammonia + 3 NADP+ + 2 H2O <=> Nitrite + 3 NADPH + 3 H+ (R00789, EC 1.7.1.4). Catalysed by nitrite reductase [NAD(P)H] small subunit: nirD; nitrite reductase [NAD(P)H] large subunit: nirB.

The pathway described above: Nitrogen cycle - Marivita sp. tig00000067
KEGG pathway matg01310
Class: Pathway map

## Modules complete in this genome
- Assimilatory nitrate reduction, nitrate => ammonia (M00531)
